SRR9220057.asm1 (Gibbons-Lab/2021_microbiome_course_data): Transport, ABC system
Organism: an organism or community that the file does not name
23 reactions and 29 genes.
The model file names no subsystems; reactions are grouped by the subsystem or pathway that their identifiers have in BiGG, VMH, KEGG or MetaCyc, so a group may be only a fragment of its pathway.

1. GABA transport via ABC system  periplasm
   4-Aminobutanoate [periplasm] + ATP [cytosol] + H2O [cytosol] => 4-Aminobutanoate [cytosol] + ADP [cytosol] + H+ [cytosol] + Phosphate [cytosol]
   Genes: k141_2522_22 and k141_2606_20 and k141_2666_32

2. L Alaninylglutamate  LalaLglu  transport via ABC system  periplasm
   L-alanine-L-glutamate [periplasm] + ATP [cytosol] + H2O [cytosol] => L-alanine-L-glutamate [cytosol] + ADP [cytosol] + H+ [cytosol] + Phosphate [cytosol]
   Genes: k141_1468_11 and k141_1468_6 and k141_1468_7 and k141_1468_8 and k141_1468_9

3. L Alaninylhistidine  Ala His  transport via ABC system  periplasm
   L alaninylhistidine [periplasm] + ATP [cytosol] + H2O [cytosol] => ADP [cytosol] + L alaninylhistidine [cytosol] + H+ [cytosol] + Phosphate [cytosol]
   Genes: k141_1468_11 and k141_1468_6 and k141_1468_7 and k141_1468_8 and k141_1468_9

4. L Alaninylleucine  Ala Leu  transport via ABC system  periplasm
   L alaninylleucine [periplasm] + ATP [cytosol] + H2O [cytosol] => ADP [cytosol] + L alaninylleucine [cytosol] + H+ [cytosol] + Phosphate [cytosol]
   Genes: k141_1468_11 and k141_1468_6 and k141_1468_7 and k141_1468_8 and k141_1468_9

5. L Alaninylthreonine  Ala thr  transport via ABC system  periplasm
   L alaninylthreonine [periplasm] + ATP [cytosol] + H2O [cytosol] => ADP [cytosol] + L alaninylthreonine [cytosol] + H+ [cytosol] + Phosphate [cytosol]
   Genes: k141_1468_11 and k141_1468_6 and k141_1468_7 and k141_1468_8 and k141_1468_9

6. L Alaninyltryptophan  Ala Trp  transport via ABC system  periplasm
   L alaninyltryptophan [periplasm] + ATP [cytosol] + H2O [cytosol] => ADP [cytosol] + L alaninyltryptophan [cytosol] + H+ [cytosol] + Phosphate [cytosol]
   Genes: k141_1468_11 and k141_1468_6 and k141_1468_7 and k141_1468_8 and k141_1468_9

7. Carnosine transport via ABC system  periplasm
   ATP [cytosol] + L-Carnosine [periplasm] + H2O [cytosol] => ADP [cytosol] + L-Carnosine [cytosol] + H+ [cytosol] + Phosphate [cytosol]
   Genes: k141_1468_11 and k141_1468_6 and k141_1468_7 and k141_1468_8 and k141_1468_9

8. D Ornithine transport via ABC system  periplasm
   ATP [cytosol] + H2O [cytosol] + D-Ornithine [periplasm] => ADP [cytosol] + H+ [cytosol] + D-Ornithine [cytosol] + Phosphate [cytosol]
   Genes: k141_1155_121 and k141_1155_122 and k141_2522_15 and k141_2522_17

9. D valine transport via ABC system  periplasm
   ATP [cytosol] + H2O [cytosol] + D Valine [periplasm] => ADP [cytosol] + H+ [cytosol] + Phosphate [cytosol] + D Valine [cytosol]
   Genes: k141_1856_113 and k141_1856_114 and k141_1856_115 and k141_1856_116 and k141_1856_119

10. L Glycinylglutamine  Gly Gln  transport via ABC system  periplasm
   ATP [cytosol] + L glycinylglutamine [periplasm] + H2O [cytosol] => ADP [cytosol] + L glycinylglutamine [cytosol] + H+ [cytosol] + Phosphate [cytosol]
   Genes: k141_1468_11 and k141_1468_6 and k141_1468_7 and k141_1468_8 and k141_1468_9

11. L Glycinylglutamate  Gly Glu  transport via ABC system  periplasm
   ATP [cytosol] + L glycinylglutamate [periplasm] + H2O [cytosol] => ADP [cytosol] + L glycinylglutamate [cytosol] + H+ [cytosol] + Phosphate [cytosol]
   Genes: k141_1468_11 and k141_1468_6 and k141_1468_7 and k141_1468_8 and k141_1468_9

12. L Glycinilglycine  Gly Gly  transport via ABC system  periplasm
   ATP [cytosol] + Glycylglycine [periplasm] + H2O [cytosol] => ADP [cytosol] + Glycylglycine [cytosol] + H+ [cytosol] + Phosphate [cytosol]
   Genes: k141_1468_11 and k141_1468_6 and k141_1468_7 and k141_1468_8 and k141_1468_9

13. L Glycinylmethionine  Gly Met  transport via ABC system  periplasm
   ATP [cytosol] + L Glycinylmethionine [periplasm] + H2O [cytosol] => ADP [cytosol] + L Glycinylmethionine [cytosol] + H+ [cytosol] + Phosphate [cytosol]
   Genes: k141_1468_11 and k141_1468_6 and k141_1468_7 and k141_1468_8 and k141_1468_9

14. L Glycinilphenylalanin  Gly Phe  transport via ABC system  periplasm
   ATP [cytosol] + Glycylphenylalanine [periplasm] + H2O [cytosol] => ADP [cytosol] + Glycylphenylalanine [cytosol] + H+ [cytosol] + Phosphate [cytosol]
   Genes: k141_1468_11 and k141_1468_6 and k141_1468_7 and k141_1468_8 and k141_1468_9

15. L Glycinylserine  Gly Ser  transport via ABC system  periplasm
   ATP [cytosol] + L glycinylserine [periplasm] + H2O [cytosol] => ADP [cytosol] + L glycinylserine [cytosol] + H+ [cytosol] + Phosphate [cytosol]
   Genes: k141_1468_11 and k141_1468_6 and k141_1468_7 and k141_1468_8 and k141_1468_9

16. L Histidinylglycine  His Gly  transport via ABC system  periplasm
   ATP [cytosol] + H2O [cytosol] + L histidinylglycine [periplasm] => ADP [cytosol] + H+ [cytosol] + L histidinylglycine [cytosol] + Phosphate [cytosol]
   Genes: k141_1468_11 and k141_1468_6 and k141_1468_7 and k141_1468_8 and k141_1468_9

17. L Histidinylhistidine  His His  transport via ABC system  periplasm
   ATP [cytosol] + H2O [cytosol] + L histidinylhistidine [periplasm] => ADP [cytosol] + H+ [cytosol] + L histidinylhistidine [cytosol] + Phosphate [cytosol]
   Genes: k141_1468_11 and k141_1468_6 and k141_1468_7 and k141_1468_8 and k141_1468_9

18. L leucylleucine  leuleu  transport via ABC system  periplasm
   ATP [cytosol] + H2O [cytosol] + Leucylleucine [periplasm] => ADP [cytosol] + H+ [cytosol] + Leucylleucine [cytosol] + Phosphate [cytosol]
   Genes: k141_1468_11 and k141_1468_6 and k141_1468_7 and k141_1468_8 and k141_1468_9

19. Phenylacetaldehyde transport via ABC system  periplasm
   ATP [cytosol] + H2O [cytosol] + Phenylacetaldehyde [periplasm] => ADP [cytosol] + H+ [cytosol] + Phenylacetaldehyde [cytosol] + Phosphate [cytosol]
   Genes: k141_98_6

20. Phenyl ethylamine transport via ABC system  periplasm
   ATP [cytosol] + H2O [cytosol] + Phenethylamine [periplasm] => ADP [cytosol] + H+ [cytosol] + Phenethylamine [cytosol] + Phosphate [cytosol]
   Genes: k141_98_6

21. Siroheme transport via ABC system  periplasm to cytosol
   ATP [cytosol] + H2O [cytosol] + Siroheme [periplasm] => ADP [cytosol] + H+ [cytosol] + Phosphate [cytosol] + Siroheme [cytosol]
   Genes: k141_1651_10 and k141_1651_11 and k141_1651_6 and k141_852_8

22. Urea transport via ABC system (periplasm)
   ATP [cytosol] + H2O [cytosol] + Urea [periplasm] => ADP [cytosol] + H+ [cytosol] + Phosphate [cytosol] + Urea [cytosol]
   Genes: k141_1195_1 and k141_1856_113 and k141_1856_114
   Rhea 32803, 32804; MetaNetX MNXR105155

23. Pentanesulfonate transport via ABC system  periplasm
   ATP [cytosol] + H2O [cytosol] + Pentanesulfonate [periplasm] => ADP [cytosol] + H+ [cytosol] + Pentanesulfonate [cytosol] + Phosphate [cytosol]
   Genes: (k141_987_21 and k141_987_22 and k141_987_23) or (k141_98_25 and k141_98_26 and k141_98_28)
   MetaNetX MNXR105297